Methionine Metabolism in an organism or community that the file does not name
Subsystem of SRR9220787.asm1 (Gibbons-Lab/2021_microbiome_course_data), a genome-scale metabolic model of an organism or community that the file does not name. It holds 32 reactions and 27 genes.
The model file names no subsystems; reactions are grouped by the subsystem or pathway that their identifiers have in BiGG, VMH, KEGG or MetaCyc, so a group may be only a fragment of its pathway.

reaction | equation | compartment | EC | gene rule | PMID
ARD_1: Acireductone dioxygenase | 1,2-Dihydroxy-5-(methylthio)pent-1-en-3-one + O2 -> 4-Methylthio-2-oxobutanoate + Formate + H+ | cytosol | 1.13.11.54 | - | -
ARAT: Methionine transaminase | 4-Methylthio-2-oxobutanoate + L-Glutamate <-> 2-Oxoglutarate + H+ + L-Methionine | cytosol | 2.6.1.5, 2.6.1.57 | k141_121_85 or k141_185_76 | -
METAT: Methionine adenosyltransferase | ATP + H2O + L-Methionine -> S-Adenosyl-L-methionine + Phosphate + Diphosphate | cytosol | 2.5.1.6 | k141_153_29 | -
CYTOM: Cytosine 5 methyltransferase | S-Adenosyl-L-methionine + Cytosine <-> 5-Methylcytosine + S-Adenosyl-L-homocysteine + H+ | cytosol | 2.1.1.37 | k141_173_53 | -
AHCYSNS: S-adenosylhomocysteine nucleosidase | S-Adenosyl-L-homocysteine + H2O -> Adenine + S-Ribosyl-L-homocysteine | cytosol | 3.2.2.9 | k141_130_20 or k141_130_21 | -
RHCCE: S-ribosylhomocysteine cleavage enzyme | S-Ribosyl-L-homocysteine -> 4,5-dihydroxy-2,3-pentanedione + L-Homocysteine | cytosol | 4.4.1.21 | k141_43_32 | -
AI2K: Autoinducer-2 kinase | ATP + 4,5-dihydroxy-2,3-pentanedione -> ADP + (4S)-4-hydroxy-5-phosphonooxypentane-2,3-dione + H+ | cytosol | - | k141_75_175 | -
PAI2I: Phospho-AI-2 isomerase | (4S)-4-hydroxy-5-phosphonooxypentane-2,3-dione -> 3-hydroxy-5-phosphonooxypentane-2,4-dione | cytosol | - | k141_75_168 | -
PAI2T: 3-hydroxy-2,4-pentadione 5-phosphate thiolase | Coenzyme A + 3-hydroxy-5-phosphonooxypentane-2,4-dione -> Acetyl-CoA + Dihydroxyacetone phosphate | cytosol | - | k141_75_169 | -
HSERTA: Homoserine O trans acetylase | Acetyl-CoA + L-Homoserine -> O Acetyl L homoserine + Coenzyme A | cytosol | 2.3.1.31 | k141_121_133 or k141_86_40 | -
AHSERL: O acetylhomoserine  thiol  lyase | O Acetyl L homoserine + Methanethiol -> Acetate + H+ + L-Methionine | cytosol | 2.5.1.49 | k141_142_141 | -
METB1: Metb1 (rev) | O Acetyl L homoserine + L-Cysteine <-> Acetate + L-Cystathionine + H+ | cytosol | 2.5.1.48 | k141_72_10 | -
CYSTGL: Cystathionine g lyase | L-Cystathionine + H2O -> 2-Oxobutanoate + L-Cysteine + Ammonium | cytosol | 4.4.1.1 | k141_72_10 or k141_86_40 | -
SHSL1: O-succinylhomoserine lyase (L-cysteine) | L-Cysteine + O-Succinyl-L-homoserine -> L-Cystathionine + H+ + Succinate | cytosol | 2.5.1.48 | k141_72_10 | -
CYSTL: Cystathionine b-lyase | L-Cystathionine + H2O -> L-Homocysteine + Ammonium + Pyruvate | cytosol | 4.4.1.8 | k141_142_113 or k141_72_10 or k141_75_94 or k141_86_40 | -
AHCi: Adenosylhomocysteinase | S-Adenosyl-L-homocysteine + H2O <-> Adenosine + L-Homocysteine | cytosol | 3.3.1.1 | k141_130_20 | -
CYSTS: Cystathionine beta synthase | L-Homocysteine + L-Serine -> L-Cystathionine + H2O | cytosol | 4.2.1.22 | k141_142_141 | -
HCYSMT: Homocysteine S-methyltransferase | S-Adenosyl-L-methionine + L-Homocysteine -> S-Adenosyl-L-homocysteine + H+ + L-Methionine | cytosol | 2.1.1.10 | k141_121_127 or k141_46_57 | -
METGL: Methionine g lyase | H2O + L-Methionine -> 2-Oxobutanoate + Methanethiol + Ammonium | cytosol | 4.4.1.11 | k141_72_10 | -
MS_1 | L-Homocysteine + 5 Methyltetrahydropteroyltri L glutamate C25H36N8O12 <-> Tetrahydropteroyltri L glutamate C24H34N8O12 + L-Methionine | cytosol | - | k141_154_10 | -
HCYSMT2: Homocysteine Methyltransferase | L-Homocysteine + S-Methyl-L-methionine -> H+ + 2 L-Methionine | cytosol | 2.1.1.10 | - | -
METS: Methionine synthase | 5-Methyltetrahydrofolate + L-Homocysteine -> H+ + L-Methionine + 5,6,7,8-Tetrahydrofolate | cytosol | 2.1.1.13 | k141_121_127 or k141_85_62 or (k141_121_127 and k141_85_62) | -
MHPGLUT: 5 methyltetrahydropteroyltriglutamate homocysteine S methyltransferase | L-Homocysteine + 5 Methyltetrahydropteroyltri L glutamate C25H36N8O12 -> Tetrahydropteroyltri L glutamate C24H34N8O12 + L-Methionine | cytosol | 2.1.1.14 | k141_85_62 | -
SHSL2: O succinylhomoserine lyase  H2S | Hydrogen sulfide + O-Succinyl-L-homoserine <-> L-Homocysteine + Succinate + H+ | cytosol | 2.5.1.-, 2.5.1.48 | k141_72_10 or k141_86_40 | -
SHSL2r: O-succinylhomoserine lyase (H2S) | Hydrogen sulfide + O-Succinyl-L-homoserine <-> H+ + L-Homocysteine + Succinate | cytosol | 2.5.1.-, 2.5.1.48 | k141_72_10 or k141_86_40 | -
AHSERL2: O acetylhomoserine  thiol  lyase | O Acetyl L homoserine + Hydrogen sulfide -> Acetate + H+ + L-Homocysteine | cytosol | 2.5.1.49 | k141_72_10 or k141_86_40 | -
DHPTDCs2: 4,5-dihydroxy-2,3-pentanedione cyclization (spontaneous) | 4,5-dihydroxy-2,3-pentanedione -> (2R,4S)-2-methyl-2,4-dihydroxydihydrofuran-3-one | cytosol | - | none (spontaneous) | -
MTHTHFSs: (2R,4S)-2-methyl-2,3,3,4-tetrahydroxytetrahydrofuran synthesis (spontaneous) | H2O + (2R,4S)-2-methyl-2,4-dihydroxydihydrofuran-3-one -> (2R,4S)-2-methyl-2,3,3,4-tetrahydroxytetrahydrofuran | cytosol | - | none (spontaneous) | -
HSST: Homoserine O-succinyltransferase | L-Homoserine + Succinyl-CoA -> Coenzyme A + O-Succinyl-L-homoserine | cytosol | 2.3.1.46 | k141_121_133 | -
SHSL4r: O succinylhomoserine lyase  elimination   reversible | H2O + O-Succinyl-L-homoserine -> 2-Oxobutanoate + H+ + Ammonium + Succinate | cytosol | 2.5.1.48, 4.2.99.9 | k141_72_10 | -
METSOXR1: L-methionine-S-oxide reductase | L-Methionine Sulfoxide + Reduced thioredoxin -> H2O + L-Methionine + Oxidized thioredoxin | cytosol | 1.8.4.13, 1.8.4.14 | k141_26_165 or (k141_103_13 and k141_154_41) or (k141_103_13 and k141_85_16) or (k141_154_41 and k141_163_69) or (k141_154_41 and k141_26_165) or (k141_163_69 and k141_184_2) or (k141_163_69 and k141_85_16) or (k141_184_2 and k141_26_165) or (k141_26_165 and k141_85_16) | -
METSOXR2: L-methionine-R-sulfoxide reductase | L-methionine-R-sulfoxide + Reduced thioredoxin -> H2O + L-Methionine + Oxidized thioredoxin | cytosol | 1.8.4.14 | k141_154_41 or k141_163_122 or k141_26_165 or k141_85_16 or (k141_154_41 and k141_163_122) or (k141_154_41 and k141_163_69) or (k141_154_41 and k141_26_165) or (k141_163_122 and k141_85_16) or (k141_163_69 and k141_184_2) or (k141_163_69 and k141_85_16) or (k141_184_2 and k141_26_165) or (k141_26_165 and k141_85_16) | -